One subsystem of Path2Models BMID000000141760, a genome-scale metabolic model of Escherichia coli (strain ATCC 8739 / DSM 1576 / Crooks): 1 reaction and 4 genes.
The model assigns no subsystems; reactions are grouped by the KEGG pathway of their KEGG reaction, so a group may be only a fragment of its pathway. Arrows are two-way because the pipeline did not curate directions.

- H(+) + malonyl-CoA(5-) + ADP + phosphate <=> acetyl-CoA(4-) + ATP + bicarbonate in the intracellular. Acetyl-CoA:carbon-dioxide ligase (ADP-forming) (EC 6.4.1.2), encoded by EcolC_0450 or EcolC_0451 or EcolC_1336 or EcolC_3475.

Subsystem: Tetracycline biosynthesis